Fatty acid biosynthesis in Flavobacterium indicum GPTSA100-9 = DSM 17447
Subsystem of KBase model GCF_000455605.1, a genome-scale metabolic model of Flavobacterium indicum GPTSA100-9 = DSM 17447. It holds 21 reactions and 12 genes.
The model file names no subsystems; reactions are grouped by the subsystem or pathway that their identifiers have in BiGG, VMH, KEGG or MetaCyc, so a group may be only a fragment of its pathway.

reaction | equation | compartment | EC | gene rule | PMID
rxn06672_c0: biotin-carboxyl-carrier-protein:carbon-dioxide ligase (ADP-forming) | ATP + H2CO3 + Holo-[carboxylase] <-> ADP + Phosphate + H+ + Carboxybiotin-carboxyl-carrier protein | cytosol | 6.3.4.14 | KQS_RS12795 and KQS_RS12790 | -
rxn05458_c0: [Acyl-carrier-protein] acetyltransferase | CoA + H+ + hexadecanoyl-acp <-> Palmitoyl-CoA + ACP | cytosol | - | KQS_RS11875 | -
rxn05465_c0: Malonyl-CoA:[acyl-carrier-protein] S-malonyltransferase | H+ + Malonyl-CoA + ACP <-> CoA + Malonyl-acyl-carrierprotein- | cytosol | 2.3.1.39, 2.3.1.85, 2.3.1.86 | KQS_RS11875 | -
rxn05346_c0: butyryl-[acyl-carrier protein]:malonyl-[acyl-carrier-protein] C-acyltransferase (decarboxylating) | Butyryl-ACP + Malonyl-acyl-carrierprotein- -> CO2 + 3-Oxohexanoyl-[acp] + ACP | cytosol | 2.3.1.179, 2.3.1.180, 2.3.1.41 | (KQS_RS10290 and KQS_RS02605 and KQS_RS12785 and KQS_RS13435) or KQS_RS01215 | -
rxn05337_c0: (3R)-3-Hydroxyhexanoyl-[acyl-carrier-protein]:NADP+ oxidoreductase | NADP + D-3-Hydroxyhexanoyl-[acp] <-> NADPH + 3-Oxohexanoyl-[acp] | cytosol | 1.1.1.100, 2.3.1.85, 2.3.1.86 | KQS_RS01210 and KQS_RS06955 | -
rxn05349_c0: acetyl-CoA:[acyl-carrier-protein] S-acetyltransferase | Acetyl-CoA + ACP <-> CoA + Acetyl-ACP | cytosol | 2.3.1.179, 2.3.1.180, 2.3.1.38 | KQS_RS10290 and KQS_RS02605 and KQS_RS12785 and KQS_RS13435 | -
rxn05347_c0: Acyl-[acyl-carrier-protein]:malonyl-[acyl-carrier-protein] C-acyltransferase (decarboxylating) | Malonyl-acyl-carrierprotein- + Acetyl-ACP -> CO2 + Acetoacetyl-ACP + ACP | cytosol | 2.3.1.179, 2.3.1.180, 2.3.1.41 | (KQS_RS10290 and KQS_RS02605 and KQS_RS12785 and KQS_RS13435) or KQS_RS01215 | -
rxn05339_c0: (3R)-3-Hydroxybutanoyl-[acyl-carrier protein]:NADP+ oxidoreductase | NADP + (R)-3-Hydroxybutanoyl-[acyl-carrier protein] <-> NADPH + Acetoacetyl-ACP | cytosol | 1.1.1.100, 2.3.1.85, 2.3.1.86 | KQS_RS01210 and KQS_RS06955 | -
rxn09436_c0: fatty-acyl-ACP synthase (n-C14:0ACP), mitochondrial | H2O + 2 NADP + CO2 + Myristoyl-ACP + ACP -> 2 NADPH + 2 H+ + Dodecanoyl-ACP + Malonyl-acyl-carrierprotein- | cytosol | - | - | -
rxn05345_c0: dodecanoyl-[acyl-carrier-protein]:malonyl-[acyl-carrier-protein] C-acyltransferase (decarboxylating) | Dodecanoyl-ACP + Malonyl-acyl-carrierprotein- -> CO2 + 3-oxotetradecanoyl-acp + ACP | cytosol | 2.3.1.179, 2.3.1.180, 2.3.1.41 | (KQS_RS10290 and KQS_RS02605 and KQS_RS12785 and KQS_RS13435) or KQS_RS01215 | -
rxn05342_c0: (3R)-3-Hydroxytetradecanoyl-[acyl-carrier-protein]:NADP+ oxidoreductase | NADP + HMA <-> NADPH + 3-oxotetradecanoyl-acp | cytosol | 1.1.1.100, 2.3.1.85, 2.3.1.86 | KQS_RS01210 and KQS_RS06955 | -
rxn05350_c0: hexanoyl-[acyl-carrier protein]:malonyl-[acyl-carrier-protein] C-acyltransferase (decarboxylating) | H+ + Hexanoyl-ACP + Malonyl-acyl-carrierprotein- -> CO2 + 3-oxooctanoyl-acp + ACP | cytosol | 2.3.1.179, 2.3.1.180, 2.3.1.41 | (KQS_RS10290 and KQS_RS02605 and KQS_RS12785 and KQS_RS13435) or KQS_RS01215 | -
rxn05341_c0: (3R)-3-Hydroxyoctanoyl-[acyl-carrier-protein]:NADP+ oxidoreductase | NADP + (R)-3-Hydroxyoctanoyl-[acyl-carrier protein] <-> NADPH + H+ + 3-oxooctanoyl-acp | cytosol | 1.1.1.100, 2.3.1.85, 2.3.1.86 | KQS_RS01210 and KQS_RS06955 | -
rxn05348_c0: Decanoyl-[acyl-carrier protein]:malonyl-[acyl-carrier-protein] C-acyltransferase (decarboxylating) | Decanoyl-ACP + Malonyl-acyl-carrierprotein- -> CO2 + 3-oxododecanoyl-acp + ACP | cytosol | 2.3.1.179, 2.3.1.180, 2.3.1.41 | (KQS_RS10290 and KQS_RS02605 and KQS_RS12785 and KQS_RS13435) or KQS_RS01215 | -
rxn05340_c0: (3R)-3-Hydroxydodecanoyl-[acyl-carrier-protein]:NADP+ oxidoreductase | NADP + D-3-Hydroxydodecanoyl-[acp] <-> NADPH + 3-oxododecanoyl-acp | cytosol | 1.1.1.100, 2.3.1.85, 2.3.1.86 | KQS_RS01210 and KQS_RS06955 | -
rxn05344_c0: Tetradecanoyl-[acyl-carrier protein]:malonyl-[acyl-carrier-protein] C-acyltransferase (decarboxylating) | Myristoyl-ACP + Malonyl-acyl-carrierprotein- -> CO2 + 3-oxohexadecanoyl-acp + ACP | cytosol | 2.3.1.179, 2.3.1.180, 2.3.1.41 | (KQS_RS10290 and KQS_RS02605 and KQS_RS12785 and KQS_RS13435) or KQS_RS01215 | -
rxn05336_c0: (3R)-3-Hydroxypalmitoyl-[acyl-carrier-protein]:NADP+ oxidoreductase | NADP + R-3-hydroxypalmitoyl-acyl-carrierprotein- <-> NADPH + 3-oxohexadecanoyl-acp | cytosol | 1.1.1.100, 2.3.1.85, 2.3.1.86 | KQS_RS01210 and KQS_RS06955 | -
rxn05343_c0: Octanoyl-[acyl-carrier protein]:malonyl-[acyl-carrier-protein] C-acyltransferase (decarboxylating) | Octanoyl-ACP + Malonyl-acyl-carrierprotein- -> CO2 + 3-oxodecanoyl-acp + ACP | cytosol | 2.3.1.179, 2.3.1.180, 2.3.1.41 | (KQS_RS10290 and KQS_RS02605 and KQS_RS12785 and KQS_RS13435) or KQS_RS01215 | -
rxn05338_c0: (3R)-3-Hydroxydecanoyl-[acyl-carrier-protein]:NADP+ oxidoreductase | NADP + (R)-3-Hydroxydecanoyl-[acyl-carrier protein] <-> NADPH + H+ + 3-oxodecanoyl-acp | cytosol | 1.1.1.100, 2.3.1.85, 2.3.1.86 | KQS_RS01210 and KQS_RS06955 | -
rxn09450_c0: fatty-acid--CoA ligase (hexadecenoate), peroxisomal | ATP + CoA + hexadecenoate -> PPi + AMP + Hexadecenoyl-CoA | cytosol | - | KQS_RS04005 and KQS_RS08830 | -
rxn00947_c0: Palmitate:CoA ligase (AMP-forming) | ATP + CoA + Palmitate -> PPi + AMP + H+ + Palmitoyl-CoA | cytosol | 6.2.1.3 | KQS_RS04005 and KQS_RS08830 | -